Biosynthesis of amino acids - Corynebacterium pseudotuberculosis 316
KEGG pathway cpg01230
Organism: Corynebacterium pseudotuberculosis 316 (Prokaryotes > Bacteria > Actinomycetota > Corynebacterium)
The steps and any description are KEGG's general ones. This genome's genes are matched to them by orthology.
Class: Pathway map

[Valine/isoleucine biosynthesis, pyruvate => valine / 2-oxobutanoate => isoleucine (module M00019, complete in this genome)]
1. Pyruvate => (S)-2-Acetolactate. (S)-2-Acetolactate + CO2 <=> 2 Pyruvate (R00226, EC 2.2.1.6). Catalysed by acetolactate synthase I/II/III large subunit: CP316_04610; acetolactate synthase I/III small subunit: ilvN (CP316_04615).
2. (S)-2-Acetolactate <=> 3-Hydroxy-3-methyl-2-oxobutanoic acid (R05071, EC 1.1.1.86). Catalysed by ketol-acid reductoisomerase: ilvC (CP316_04620).
3. 3-Hydroxy-3-methyl-2-oxobutanoic acid => (R)-2,3-Dihydroxy-3-methylbutanoate. (R)-2,3-Dihydroxy-3-methylbutanoate + NADP+ <=> 3-Hydroxy-3-methyl-2-oxobutanoic acid + NADPH + H+ (R04440, EC 1.1.1.86). Catalysed by ketol-acid reductoisomerase: ilvC.
Alternative to steps 2-3: (S)-2-Acetolactate => (R)-2,3-Dihydroxy-3-methylbutanoate. (R)-2,3-Dihydroxy-3-methylbutanoate + NADP+ <=> (S)-2-Acetolactate + NADPH + H+ (R04439, EC 1.1.1.86). Catalysed by ketol-acid reductoisomerase: ilvC.
4. (R)-2,3-Dihydroxy-3-methylbutanoate => 3-Methyl-2-oxobutanoic acid. (R)-2,3-Dihydroxy-3-methylbutanoate <=> 3-Methyl-2-oxobutanoic acid + H2O (R04441, EC 4.2.1.9). Catalysed by dihydroxy-acid dehydratase: ilvD (CP316_04595).
5. 3-Methyl-2-oxobutanoic acid <=> L-Valine. L-Valine + 2-Oxoglutarate <=> 3-Methyl-2-oxobutanoic acid + L-Glutamate (R01214, EC 2.6.1.42). Catalysed by branched-chain amino acid aminotransferase: CP316_07385.
6. New starting compound: 2-Oxobutanoate => (S)-2-Aceto-2-hydroxybutanoate. Pyruvate + 2-Oxobutanoate <=> (S)-2-Aceto-2-hydroxybutanoate + CO2 (R08648, EC 2.2.1.6). Catalysed by acetolactate synthase I/II/III large subunit: CP316_04610; acetolactate synthase I/III small subunit: ilvN.
7. (S)-2-Aceto-2-hydroxybutanoate <=> (R)-3-Hydroxy-3-methyl-2-oxopentanoate (R05069, EC 1.1.1.86). Catalysed by ketol-acid reductoisomerase: ilvC.
8. (R)-3-Hydroxy-3-methyl-2-oxopentanoate => (R)-2,3-Dihydroxy-3-methylpentanoate. (R)-2,3-Dihydroxy-3-methylpentanoate + NADP+ <=> (R)-3-Hydroxy-3-methyl-2-oxopentanoate + NADPH + H+ (R05068, EC 1.1.1.86). Catalysed by ketol-acid reductoisomerase: ilvC.
9. (R)-2,3-Dihydroxy-3-methylpentanoate => (S)-3-Methyl-2-oxopentanoic acid. (R)-2,3-Dihydroxy-3-methylpentanoate <=> (S)-3-Methyl-2-oxopentanoic acid + H2O (R05070, EC 4.2.1.9). Catalysed by dihydroxy-acid dehydratase: ilvD.
10. (S)-3-Methyl-2-oxopentanoic acid <=> L-Isoleucine. L-Isoleucine + 2-Oxoglutarate <=> (S)-3-Methyl-2-oxopentanoic acid + L-Glutamate (R02199, EC 2.6.1.42). Catalysed by branched-chain amino acid aminotransferase: CP316_07385.

[Lysine biosynthesis, succinyl-DAP pathway, aspartate => lysine (module M00016, complete in this genome)]
1. L-Aspartate => 4-Phospho-L-aspartate. ATP + L-Aspartate <=> ADP + 4-Phospho-L-aspartate (R00480, EC 2.7.2.4). Catalysed by aspartate kinase: CP316_00965.
2. 4-Phospho-L-aspartate => L-Aspartate 4-semialdehyde. L-Aspartate 4-semialdehyde + Orthophosphate + NADP+ <=> 4-Phospho-L-aspartate + NADPH + H+ (R02291, EC 1.2.1.11). Catalysed by aspartate-semialdehyde dehydrogenase: CP316_00975.
3. L-Aspartate 4-semialdehyde => (2S,4S)-4-Hydroxy-2,3,4,5-tetrahydrodipicolinate. L-Aspartate 4-semialdehyde + Pyruvate <=> (2S,4S)-4-Hydroxy-2,3,4,5-tetrahydrodipicolinate + H2O (R10147, EC 4.3.3.7). Catalysed by 4-hydroxy-tetrahydrodipicolinate synthase: dapA (CP316_06550), CP316_08325, CP316_10650.
4. (2S,4S)-4-Hydroxy-2,3,4,5-tetrahydrodipicolinate => 2,3,4,5-Tetrahydrodipicolinate. 2,3,4,5-Tetrahydrodipicolinate + NAD+ + H2O <=> (2S,4S)-4-Hydroxy-2,3,4,5-tetrahydrodipicolinate + NADH + H+ (R04198, EC 1.17.1.8). Catalysed by 4-hydroxy-tetrahydrodipicolinate reductase: CP316_06560. Alternatively: 2,3,4,5-Tetrahydrodipicolinate + NADP+ + H2O <=> (2S,4S)-4-Hydroxy-2,3,4,5-tetrahydrodipicolinate + NADPH + H+ (R04199, EC 1.17.1.8). Catalysed by 4-hydroxy-tetrahydrodipicolinate reductase: CP316_06560.
5. 2,3,4,5-Tetrahydrodipicolinate => N-Succinyl-2-L-amino-6-oxoheptanedioate. Succinyl-CoA + 2,3,4,5-Tetrahydrodipicolinate + H2O <=> CoA + N-Succinyl-2-L-amino-6-oxoheptanedioate (R04365, EC 2.3.1.117). Catalysed by 2,3,4,5-tetrahydropyridine-2,6-dicarboxylate N-succinyltransferase: dapD (CP316_04040), CP316_04050.
6. N-Succinyl-2-L-amino-6-oxoheptanedioate => N-Succinyl-LL-2,6-diaminoheptanedioate. N-Succinyl-LL-2,6-diaminoheptanedioate + 2-Oxoglutarate <=> N-Succinyl-2-L-amino-6-oxoheptanedioate + L-Glutamate (R04475, EC 2.6.1.17). Catalysed by acetylornithine/N-succinyldiaminopimelate aminotransferase: CP316_04955.
7. N-Succinyl-LL-2,6-diaminoheptanedioate => LL-2,6-Diaminoheptanedioate. N-Succinyl-LL-2,6-diaminoheptanedioate + H2O <=> Succinate + LL-2,6-Diaminoheptanedioate (R02734, EC 3.5.1.18). Catalysed by succinyl-diaminopimelate desuccinylase: CP316_04055.
8. LL-2,6-Diaminoheptanedioate <=> meso-2,6-Diaminoheptanedioate (R02735, EC 5.1.1.7). Catalysed by diaminopimelate epimerase: CP316_06440.
9. meso-2,6-Diaminoheptanedioate => L-Lysine. meso-2,6-Diaminoheptanedioate <=> L-Lysine + CO2 (R00451, EC 4.1.1.20). Catalysed by diaminopimelate decarboxylase: CP316_03240, lysA (CP316_04325).

[Histidine biosynthesis, PRPP => histidine (module M00026, complete in this genome)]
1. 5-Phospho-alpha-D-ribose 1-diphosphate => 1-(5-Phospho-D-ribosyl)-ATP. 1-(5-Phospho-D-ribosyl)-ATP + Diphosphate <=> ATP + 5-Phospho-alpha-D-ribose 1-diphosphate (R01071, EC 2.4.2.17). Catalysed by ATP phosphoribosyltransferase: CP316_05420.
2. 1-(5-Phospho-D-ribosyl)-ATP => Phosphoribosyl-AMP. 1-(5-Phospho-D-ribosyl)-ATP + H2O <=> Phosphoribosyl-AMP + Diphosphate (R04035, EC 3.6.1.31). Catalysed by phosphoribosyl-ATP pyrophosphohydrolase: CP316_05425.
3. Phosphoribosyl-AMP => 5-(5-Phospho-D-ribosylaminoformimino)-1-(5-phosphoribosyl)-imidazole-4-carboxamide. Phosphoribosyl-AMP + H2O <=> 5-(5-Phospho-D-ribosylaminoformimino)-1-(5-phosphoribosyl)-imidazole-4-carboxamide (R04037, EC 3.5.4.19). Catalysed by phosphoribosyl-AMP cyclohydrolase: hisI (CP316_06990).
4. 5-(5-Phospho-D-ribosylaminoformimino)-1-(5-phosphoribosyl)-imidazole-4-carboxamide <=> N-(5'-Phospho-D-1'-ribulosylformimino)-5-amino-1-(5''-phospho-D-ribosyl)-4-imidazolecarboxamide (R04640, EC 5.3.1.16). Catalysed by phosphoribosyl isomerase A: priA (CP316_07005).
5. N-(5'-Phospho-D-1'-ribulosylformimino)-5-amino-1-(5''-phospho-D-ribosyl)-4-imidazolecarboxamide => D-erythro-1-(Imidazol-4-yl)glycerol 3-phosphate. N-(5'-Phospho-D-1'-ribulosylformimino)-5-amino-1-(5''-phospho-D-ribosyl)-4-imidazolecarboxamide + L-Glutamine <=> D-erythro-1-(Imidazol-4-yl)glycerol 3-phosphate + 1-(5'-Phosphoribosyl)-5-amino-4-imidazolecarboxamide + L-Glutamate (R04558, EC 4.3.2.10). Catalysed by imidazole glycerol-phosphate synthase subunit HisF: hisF (CP316_06995); imidazole glycerol-phosphate synthase subunit HisH: hisH (CP316_07010).
6. D-erythro-1-(Imidazol-4-yl)glycerol 3-phosphate => 3-(Imidazol-4-yl)-2-oxopropyl phosphate. D-erythro-1-(Imidazol-4-yl)glycerol 3-phosphate <=> 3-(Imidazol-4-yl)-2-oxopropyl phosphate + H2O (R03457, EC 4.2.1.19). Catalysed by imidazoleglycerol-phosphate dehydratase: hisB (CP316_07025).
7. 3-(Imidazol-4-yl)-2-oxopropyl phosphate => L-Histidinol phosphate. L-Histidinol phosphate + 2-Oxoglutarate <=> 3-(Imidazol-4-yl)-2-oxopropyl phosphate + L-Glutamate (R03243, EC 2.6.1.9). Catalysed by histidinol-phosphate aminotransferase: hisC (CP316_00705), CP316_07030, CP316_07615.
8. L-Histidinol phosphate => L-Histidinol. L-Histidinol phosphate + H2O <=> L-Histidinol + Orthophosphate (R03013, EC 3.1.3.15). Catalysed by histidinol-phosphatase: hisN (CP316_02995).
9. L-Histidinol => L-Histidinal. L-Histidinol + NAD+ <=> L-Histidinal + NADH + H+ (R03012, EC 1.1.1.23). Catalysed by histidinol dehydrogenase: hisD (CP316_07035).
10. L-Histidinal => L-Histidine. L-Histidinal + H2O + NAD+ <=> L-Histidine + NADH + H+ (R01163, EC 1.1.1.23). Catalysed by histidinol dehydrogenase: hisD.

[Tryptophan biosynthesis, chorismate => tryptophan (module M00023, complete in this genome)]
1. Chorismate => Anthranilate. Chorismate + Ammonia <=> Anthranilate + Pyruvate + H2O (R00985, EC 4.1.3.27). Catalysed by anthranilate synthase component I: CP316_10725; anthranilate synthase component II: CP316_10730. Alternatively: Chorismate + L-Glutamine <=> Anthranilate + Pyruvate + L-Glutamate (R00986, EC 4.1.3.27). Catalysed by anthranilate synthase component I: CP316_10725; anthranilate synthase component II: CP316_10730.
2. Anthranilate => N-(5-Phospho-D-ribosyl)anthranilate. N-(5-Phospho-D-ribosyl)anthranilate + Diphosphate <=> Anthranilate + 5-Phospho-alpha-D-ribose 1-diphosphate (R01073, EC 2.4.2.18). Catalysed by anthranilate phosphoribosyltransferase: trpD (CP316_10735).
3. N-(5-Phospho-D-ribosyl)anthranilate <=> 1-(2-Carboxyphenylamino)-1-deoxy-D-ribulose 5-phosphate (R03509, EC 5.3.1.24). Catalysed by indole-3-glycerol phosphate synthase / phosphoribosylanthranilate isomerase: trpCF (CP316_10740); phosphoribosyl isomerase A: priA.
4. 1-(2-Carboxyphenylamino)-1-deoxy-D-ribulose 5-phosphate => Indoleglycerol phosphate. 1-(2-Carboxyphenylamino)-1-deoxy-D-ribulose 5-phosphate <=> Indoleglycerol phosphate + CO2 + H2O (R03508, EC 4.1.1.48). Catalysed by indole-3-glycerol phosphate synthase: trpC (CP316_06980); indole-3-glycerol phosphate synthase / phosphoribosylanthranilate isomerase: trpCF.
5. Indoleglycerol phosphate => L-Tryptophan. L-Serine + Indoleglycerol phosphate <=> L-Tryptophan + D-Glyceraldehyde 3-phosphate + H2O (R02722, EC 4.2.1.20). Catalysed by tryptophan synthase alpha chain: trpA (CP316_10750); tryptophan synthase beta chain: trpB (CP316_10745).

[Glycolysis, core module involving three-carbon compounds (module M00002, complete in this genome)]
1. Glycerone phosphate <=> D-Glyceraldehyde 3-phosphate. D-Glyceraldehyde 3-phosphate <=> Glycerone phosphate (R01015, EC 5.3.1.1). Catalysed by triosephosphate isomerase (TIM): CP316_05725.
2. D-Glyceraldehyde 3-phosphate <=> 3-Phospho-D-glyceroyl phosphate. D-Glyceraldehyde 3-phosphate + Orthophosphate + NAD+ <=> 3-Phospho-D-glyceroyl phosphate + NADH + H+ (R01061, EC 1.2.1.12). Catalysed by glyceraldehyde 3-phosphate dehydrogenase (phosphorylating): CP316_03620, gap (CP316_05735).
3. 3-Phospho-D-glyceroyl phosphate <=> 3-Phospho-D-glycerate. ATP + 3-Phospho-D-glycerate <=> ADP + 3-Phospho-D-glyceroyl phosphate (R01512, EC 2.7.2.3). Catalysed by phosphoglycerate kinase: pgk (CP316_05730).
4. 3-Phospho-D-glycerate <=> 2-Phospho-D-glycerate. 2-Phospho-D-glycerate <=> 3-Phospho-D-glycerate (R01518, EC 5.4.2.11). Catalysed by 2,3-bisphosphoglycerate-dependent phosphoglycerate mutase: CP316_01380.
5. 2-Phospho-D-glycerate <=> Phosphoenolpyruvate. 2-Phospho-D-glycerate <=> Phosphoenolpyruvate + H2O (R00658, EC 4.2.1.11). Catalysed by enolase 1/2/3: CP316_03720.
6. Phosphoenolpyruvate => Pyruvate. ATP + Pyruvate <=> ADP + Phosphoenolpyruvate (R00200, EC 2.7.1.40). Catalysed by pyruvate kinase: pyk (CP316_06970).

[Threonine biosynthesis, aspartate => homoserine => threonine (module M00018, complete in this genome)]
1. L-Aspartate => 4-Phospho-L-aspartate. Reaction R00480 (CP316_00965), as in step 1 of module M00016.
2. 4-Phospho-L-aspartate => L-Aspartate 4-semialdehyde. Reaction R02291 (CP316_00975), as in step 2 of module M00016.
3. L-Aspartate 4-semialdehyde => L-Homoserine. L-Homoserine + NAD+ <=> L-Aspartate 4-semialdehyde + NADH + H+ (R01773, EC 1.1.1.3). Catalysed by homoserine dehydrogenase: CP316_04330. Alternatively: L-Homoserine + NADP+ <=> L-Aspartate 4-semialdehyde + NADPH + H+ (R01775, EC 1.1.1.3). Catalysed by homoserine dehydrogenase: CP316_04330.
4. L-Homoserine => O-Phospho-L-homoserine. ATP + L-Homoserine <=> ADP + O-Phospho-L-homoserine (R01771, EC 2.7.1.39). Catalysed by homoserine kinase: CP316_04335.
5. O-Phospho-L-homoserine => L-Threonine. O-Phospho-L-homoserine + H2O <=> L-Threonine + Orthophosphate (R01466, EC 4.2.3.1). Catalysed by threonine synthase: CP316_07540.

[Ornithine biosynthesis, glutamate => ornithine (module M00028, complete in this genome)]
1. L-Glutamate => N-Acetyl-L-glutamate. Acetyl-CoA + L-Glutamate <=> CoA + N-Acetyl-L-glutamate (R00259, EC 2.3.1.1). Catalysed by glutamate N-acetyltransferase / amino-acid N-acetyltransferase: argJ (CP316_04945); N-acetylglutamate synthase: CP316_09435.
2. N-Acetyl-L-glutamate => N-Acetyl-L-glutamate 5-phosphate. ATP + N-Acetyl-L-glutamate <=> ADP + N-Acetyl-L-glutamate 5-phosphate (R02649, EC 2.7.2.8). Catalysed by acetylglutamate kinase: argB (CP316_04950).
3. N-Acetyl-L-glutamate 5-phosphate => N-Acetyl-L-glutamate 5-semialdehyde. N-Acetyl-L-glutamate 5-semialdehyde + Orthophosphate + NADP+ <=> N-Acetyl-L-glutamate 5-phosphate + NADPH + H+ (R03443, EC 1.2.1.38). Catalysed by N-acetyl-gamma-glutamyl-phosphate reductase: CP316_04940.
4. N-Acetyl-L-glutamate 5-semialdehyde => N-Acetylornithine. N-Acetylornithine + 2-Oxoglutarate <=> N-Acetyl-L-glutamate 5-semialdehyde + L-Glutamate (R02283, EC 2.6.1.11). Catalysed by acetylornithine/N-succinyldiaminopimelate aminotransferase: CP316_04955.
5. N-Acetylornithine => L-Ornithine. N-Acetylornithine + L-Glutamate <=> L-Ornithine + N-Acetyl-L-glutamate (R02282, EC 2.3.1.35). Catalysed by glutamate N-acetyltransferase / amino-acid N-acetyltransferase: argJ.

[Pentose phosphate pathway, non-oxidative phase, fructose-6P => ribose-5P (module M00007, complete in this genome)]
1. D-Fructose 6-phosphate + D-Glyceraldehyde 3-phosphate <=> D-Erythrose 4-phosphate + D-Xylulose 5-phosphate (R01067, EC 2.2.1.1). Catalysed by transketolase: CP316_05690.
2. D-Erythrose 4-phosphate + D-Fructose 6-phosphate <=> Sedoheptulose 7-phosphate + D-Glyceraldehyde 3-phosphate. Sedoheptulose 7-phosphate + D-Glyceraldehyde 3-phosphate <=> D-Erythrose 4-phosphate + D-Fructose 6-phosphate (R08575, EC 2.2.1.2). Catalysed by transaldolase: tal (CP316_05695).
3. Sedoheptulose 7-phosphate + D-Glyceraldehyde 3-phosphate <=> D-Ribose 5-phosphate + D-Xylulose 5-phosphate (R01641, EC 2.2.1.1). Catalysed by transketolase: CP316_05690.
4. D-Xylulose 5-phosphate <=> D-Ribulose 5-phosphate. D-Ribulose 5-phosphate <=> D-Xylulose 5-phosphate (R01529, EC 5.1.3.1). Catalysed by ribulose-phosphate 3-epimerase: rpe (CP316_05785).
5. D-Ribulose 5-phosphate <=> D-Ribose 5-phosphate. D-Ribose 5-phosphate <=> D-Ribulose 5-phosphate (R01056, EC 5.3.1.6). Catalysed by ribose 5-phosphate isomerase B: CP316_08180.

[Serine biosynthesis, glycerate-3P => serine (module M00020, complete in this genome)]
1. 3-Phospho-D-glycerate <=> 3-Phosphonooxypyruvate. 3-Phospho-D-glycerate + NAD+ <=> 3-Phosphonooxypyruvate + NADH + H+ (R01513, EC 1.1.1.95). Catalysed by D-3-phosphoglycerate dehydrogenase / 2-oxoglutarate reductase: CP316_04640.
2. 3-Phosphonooxypyruvate <=> O-Phospho-L-serine. O-Phospho-L-serine + 2-Oxoglutarate <=> 3-Phosphonooxypyruvate + L-Glutamate (R04173, EC 2.6.1.52). Catalysed by phosphoserine aminotransferase: serC (CP316_03165).
3. O-Phospho-L-serine => L-Serine. O-Phospho-L-serine + H2O <=> L-Serine + Orthophosphate (R00582, EC 3.1.3.3). Catalysed by phosphoserine phosphatase: serB (CP316_08510).

[Citrate cycle, first carbon oxidation, oxaloacetate => 2-oxoglutarate (module M00010, complete in this genome)]
1. Oxaloacetate + Acetyl-CoA => Citrate. Citrate + CoA <=> Acetyl-CoA + H2O + Oxaloacetate (R00351, EC 2.3.3.1). Catalysed by citrate synthase: CP316_03170.
2. Citrate => Isocitrate. Citrate <=> cis-Aconitate + H2O (R01325, EC 4.2.1.3). Catalysed by aconitate hydratase A / 2-methylisocitrate dehydratase: acnA (CP316_05585). Then: Isocitrate <=> cis-Aconitate + H2O (R01900, EC 4.2.1.3). Catalysed by aconitate hydratase A / 2-methylisocitrate dehydratase: acnA. Alternatively: Citrate <=> Isocitrate (R01324, EC 4.2.1.3). Catalysed by aconitate hydratase A / 2-methylisocitrate dehydratase: acnA.
3. Isocitrate => 2-Oxoglutarate. Isocitrate + NADP+ <=> Oxalosuccinate + NADPH + H+ (R01899, EC 1.1.1.42). Catalysed by isocitrate dehydrogenase: CP316_02450. Then: Oxalosuccinate <=> 2-Oxoglutarate + CO2 (R00268, EC 1.1.1.42). Catalysed by isocitrate dehydrogenase: CP316_02450. Alternatively: Isocitrate + NADP+ <=> 2-Oxoglutarate + CO2 + NADPH + H+ (R00267, EC 1.1.1.42). Catalysed by isocitrate dehydrogenase: CP316_02450.

[Proline biosynthesis, glutamate => proline (module M00015, complete in this genome)]
1. L-Glutamate => L-Glutamyl 5-phosphate. ATP + L-Glutamate <=> ADP + L-Glutamyl 5-phosphate (R00239, EC 2.7.2.11). Catalysed by glutamate 5-kinase: CP316_08065.
2. L-Glutamyl 5-phosphate => L-Glutamate 5-semialdehyde. L-Glutamate 5-semialdehyde + Orthophosphate + NADP+ <=> L-Glutamyl 5-phosphate + NADPH + H+ (R03313, EC 1.2.1.41). Catalysed by glutamate-5-semialdehyde dehydrogenase: CP316_08045.
3. L-Glutamate 5-semialdehyde => (S)-1-Pyrroline-5-carboxylate. L-Glutamate 5-semialdehyde <=> (S)-1-Pyrroline-5-carboxylate + H2O (R03314). Non-enzymatic.
4. (S)-1-Pyrroline-5-carboxylate => L-Proline. L-Proline + NADP+ <=> (S)-1-Pyrroline-5-carboxylate + NADPH + H+ (R01251, EC 1.5.1.2). Catalysed by pyrroline-5-carboxylate reductase: proC (CP316_01410).

[Arginine biosynthesis, ornithine => arginine (module M00844, complete in this genome)]
1. Carbamoyl phosphate + L-Ornithine => L-Citrulline. Carbamoyl phosphate + L-Ornithine <=> Orthophosphate + L-Citrulline (R01398, EC 2.1.3.3). Catalysed by ornithine carbamoyltransferase: argF (CP316_04960).
2. L-Citrulline + L-Aspartate => N-(L-Arginino)succinate. ATP + L-Citrulline + L-Aspartate <=> AMP + Diphosphate + N-(L-Arginino)succinate (R01954, EC 6.3.4.5). Catalysed by argininosuccinate synthase: CP316_04970.
3. N-(L-Arginino)succinate => L-Arginine + Fumarate. N-(L-Arginino)succinate <=> Fumarate + L-Arginine (R01086, EC 4.3.2.1). Catalysed by argininosuccinate lyase: argH (CP316_04975).

[Cysteine biosynthesis, serine => cysteine (module M00021, complete in this genome)]
1. L-Serine => O-Acetyl-L-serine. L-Serine + Acetyl-CoA <=> O-Acetyl-L-serine + CoA (R00586, EC 2.3.1.30). Catalysed by serine O-acetyltransferase: cysE (CP316_08790).
2. O-Acetyl-L-serine + Hydrogen sulfide => L-Cysteine. O-Acetyl-L-serine + Hydrogen sulfide <=> L-Cysteine + Acetate (R00897, EC 2.5.1.47). Catalysed by cysteine synthase: cysK (CP316_08785).

[Methionine biosynthesis, aspartate => homoserine => methionine (module M00017, partly present)]
1. L-Aspartate => 4-Phospho-L-aspartate. Reaction R00480 (CP316_00965), as in step 1 of module M00016.
2. 4-Phospho-L-aspartate => L-Aspartate 4-semialdehyde. Reaction R02291 (CP316_00975), as in step 2 of module M00016.
3. L-Aspartate 4-semialdehyde => L-Homoserine. Reaction R01773 (CP316_04330), as in step 3 of module M00018. Alternatively: Reaction R01775 (CP316_04330), as in step 3 of module M00018.
4. L-Homoserine => O-Succinyl-L-homoserine. Succinyl-CoA + L-Homoserine <=> CoA + O-Succinyl-L-homoserine (R01777, EC 2.3.1.46). Catalysed by homoserine O-acetyltransferase/O-succinyltransferase: CP316_02410.
5. O-Succinyl-L-homoserine => L-Cystathionine. Reaction R03260. No gene is listed for this step.
6. From the product of step 3: L-Homoserine => O-Phospho-L-homoserine. Reaction R01771 (CP316_04335), as in step 4 of module M00018.
7. O-Phospho-L-homoserine => L-Cystathionine. Reaction R13363. No gene is listed for this step.
8. L-Cystathionine => L-Homocysteine. Reaction R01286. No gene is listed for this step.
9. L-Homocysteine => L-Methionine. 5-Methyltetrahydrofolate + L-Homocysteine <=> Tetrahydrofolate + L-Methionine (R00946, EC 2.1.1.13). Catalysed by 5-methyltetrahydrofolate--homocysteine methyltransferase: metH (CP316_05435).

[Shikimate pathway, phosphoenolpyruvate + erythrose-4P => chorismate (module M00022, partly present)]
1. Phosphoenolpyruvate + D-Erythrose 4-phosphate => 2-Dehydro-3-deoxy-D-arabino-heptonate 7-phosphate. Phosphoenolpyruvate + D-Erythrose 4-phosphate + H2O <=> 2-Dehydro-3-deoxy-D-arabino-heptonate 7-phosphate + Orthophosphate (R01826, EC 2.5.1.54). Catalysed by 3-deoxy-7-phosphoheptulonate synthase: CP316_07285.
2. 2-Dehydro-3-deoxy-D-arabino-heptonate 7-phosphate => 3-Dehydroquinate. 2-Dehydro-3-deoxy-D-arabino-heptonate 7-phosphate <=> 3-Dehydroquinate + Orthophosphate (R03083, EC 4.2.3.4). Catalysed by 3-dehydroquinate synthase: CP316_05905.
3. 3-Dehydroquinate => 3-Dehydroshikimate. 3-Dehydroquinate <=> 3-Dehydroshikimate + H2O (R03084, EC 4.2.1.10). Catalysed by 3-dehydroquinate dehydratase II: aroQ (CP316_05900).
4. 3-Dehydroshikimate => Shikimate. Reaction R02413. No gene is listed for this step.
5. Shikimate => Shikimate 3-phosphate. ATP + Shikimate <=> ADP + Shikimate 3-phosphate (R02412, EC 2.7.1.71). Catalysed by shikimate kinase: CP316_05910.
6. Shikimate 3-phosphate => 5-O-(1-Carboxyvinyl)-3-phosphoshikimate. Phosphoenolpyruvate + Shikimate 3-phosphate <=> Orthophosphate + 5-O-(1-Carboxyvinyl)-3-phosphoshikimate (R03460, EC 2.5.1.19). Catalysed by 3-phosphoshikimate 1-carboxyvinyltransferase: aroA (CP316_02785).
7. 5-O-(1-Carboxyvinyl)-3-phosphoshikimate => Chorismate. 5-O-(1-Carboxyvinyl)-3-phosphoshikimate <=> Chorismate + Orthophosphate (R01714, EC 4.2.3.5). Catalysed by chorismate synthase: aroC (CP316_05915).

[Phenylalanine biosynthesis, chorismate => phenylpyruvate => phenylalanine (module M00024, partly present)]
1. Chorismate <=> Prephenate (R01715, EC 5.4.99.5). Catalysed by chorismate mutase: CP316_03345.
2. Prephenate => Phenylpyruvate. Prephenate <=> Phenylpyruvate + H2O + CO2 (R01373, EC 4.2.1.51). Catalysed by prephenate dehydratase: pheA (CP316_10220).
3. Phenylpyruvate => L-Phenylalanine. L-Phenylalanine + 2-Oxoglutarate <=> Phenylpyruvate + L-Glutamate (R00694, EC 2.6.1.9). Catalysed by histidinol-phosphate aminotransferase: hisC, CP316_07030, CP316_07615.

[Tyrosine biosynthesis, chorismate => HPP => tyrosine (module M00025, partly present)]
1. Chorismate => Prephenate. Reaction R01715 (CP316_03345), as in step 1 of module M00024.
2. Prephenate => 3-(4-Hydroxyphenyl)pyruvate. Prephenate + NAD+ <=> 3-(4-Hydroxyphenyl)pyruvate + CO2 + NADH + H+ (R01728, EC 1.3.1.12). Catalysed by prephenate dehydrogenase: CP316_00775.
3. 3-(4-Hydroxyphenyl)pyruvate => L-Tyrosine. L-Tyrosine + 2-Oxoglutarate <=> 3-(4-Hydroxyphenyl)pyruvate + L-Glutamate (R00734, EC 2.6.1.9). Catalysed by histidinol-phosphate aminotransferase: hisC, CP316_07030, CP316_07615.

[Isoleucine biosynthesis, pyruvate => 2-oxobutanoate (module M00535, partly present)]
1. Pyruvate => (R)-2-Methylmalate. Reaction R07399. No gene is listed for this step.
2. (R)-2-Methylmalate => 2-Methylmaleate. (R)-2-Methylmalate <=> 2-Methylmaleate + H2O (R03896, EC 4.2.1.35). Catalysed by 3-isopropylmalate/(R)-2-methylmalate dehydratase large subunit: leuC (CP316_04720); 3-isopropylmalate/(R)-2-methylmalate dehydratase small subunit: leuD (CP316_04725).
3. 2-Methylmaleate => D-erythro-3-Methylmalate. 2-Methylmaleate + H2O <=> D-erythro-3-Methylmalate (R03898, EC 4.2.1.35). Catalysed by 3-isopropylmalate/(R)-2-methylmalate dehydratase large subunit: leuC; 3-isopropylmalate/(R)-2-methylmalate dehydratase small subunit: leuD.
4. D-erythro-3-Methylmalate => 2-Oxobutanoate. 2-Oxobutanoate + CO2 + NADH + H+ <=> D-erythro-3-Methylmalate + NAD+ (R00994, EC 1.1.1.85). Catalysed by 3-isopropylmalate dehydrogenase: CP316_04645.

[Formaldehyde assimilation, ribulose monophosphate pathway (module M00345, partly present)]
1. D-Ribulose 5-phosphate + Formaldehyde <=> D-arabino-Hex-3-ulose 6-phosphate. Reaction R05338. No gene is listed for this step.
2. D-arabino-Hex-3-ulose 6-phosphate <=> D-Fructose 6-phosphate. Reaction R05339. No gene is listed for this step.
3. D-Fructose 6-phosphate <=> D-Fructose 1,6-bisphosphate. ATP + D-Fructose 6-phosphate <=> ADP + D-Fructose 1,6-bisphosphate (R00756, EC 2.7.1.11). Catalysed by ATP-dependent phosphofructokinase / diphosphate-dependent phosphofructokinase: CP316_04560.
4. D-Fructose 1,6-bisphosphate <=> D-Glyceraldehyde 3-phosphate. D-Fructose 1,6-bisphosphate <=> Glycerone phosphate + D-Glyceraldehyde 3-phosphate (R01068, EC 4.1.2.13). Catalysed by fructose-bisphosphate aldolase, class II: fbaA (CP316_09620).

[Further reactions]
L-Threonine => 2-Oxobutanoate. L-Threonine <=> 2-Oxobutanoate + Ammonia (R00996, EC 4.3.1.19). Catalysed by threonine dehydratase: ilvA (CP316_07095).
L-Methionine => S-Adenosyl-L-methionine. Orthophosphate + Diphosphate + S-Adenosyl-L-methionine <=> ATP + L-Methionine + H2O (R00177, EC 2.5.1.6). Catalysed by S-adenosylmethionine synthetase: CP316_05810.
L-Arogenate => L-Phenylalanine. L-Arogenate <=> L-Phenylalanine + H2O + CO2 (R00691, EC 4.2.1.51). Catalysed by prephenate dehydratase: pheA.
L-Serine + L-Homocysteine => L-Cystathionine. L-Serine + L-Homocysteine <=> L-Cystathionine + H2O (R01290, EC 4.2.1.22). Catalysed by cystathionine beta-synthase: CP316_03235.
D-Ribose 5-phosphate => 5-Phospho-alpha-D-ribose 1-diphosphate. ATP + D-Ribose 5-phosphate <=> AMP + 5-Phospho-alpha-D-ribose 1-diphosphate (R01049, EC 2.7.6.1). Catalysed by ribose-phosphate pyrophosphokinase: CP316_03675.
Pyruvate => Oxaloacetate. ATP + Pyruvate + HCO3- <=> ADP + Orthophosphate + Oxaloacetate (R00344, EC 6.4.1.1). Catalysed by pyruvate carboxylase: CP316_02535.
3-Methyl-2-oxobutanoic acid => alpha-Isopropylmalate. alpha-Isopropylmalate + CoA <=> Acetyl-CoA + 3-Methyl-2-oxobutanoic acid + H2O (R01213, EC 2.3.3.13). Catalysed by 2-isopropylmalate synthase: leuA (CP316_00915).
alpha-Isopropylmalate => (2R,3S)-3-Isopropylmalate. (2R,3S)-3-Isopropylmalate <=> alpha-Isopropylmalate (R10170, EC 4.2.1.33). Catalysed by 3-isopropylmalate/(R)-2-methylmalate dehydratase large subunit: leuC; 3-isopropylmalate/(R)-2-methylmalate dehydratase small subunit: leuD.
(2R,3S)-3-Isopropylmalate => 4-Methyl-2-oxopentanoate. (2R,3S)-3-Isopropylmalate + NAD+ <=> 4-Methyl-2-oxopentanoate + CO2 + NADH + H+ (R10052, EC 1.1.1.85). Catalysed by 3-isopropylmalate dehydrogenase: CP316_04645.
L-Aspartate => L-Asparagine. ATP + L-Aspartate + L-Glutamine + H2O <=> AMP + Diphosphate + L-Asparagine + L-Glutamate (R00578, EC 6.3.5.4). Catalysed by asparagine synthase (glutamine-hydrolysing): asnB (CP316_07355).
L-Glutamate => L-Glutamine. ATP + L-Glutamate + Ammonia <=> ADP + Orthophosphate + L-Glutamine (R00253, EC 6.3.1.2). Catalysed by glutamine synthetase: glnA (CP316_07445), CP316_07565.
Glycine <=> L-Serine. 5,10-Methylenetetrahydrofolate + Glycine + H2O <=> Tetrahydrofolate + L-Serine (R00945, EC 2.1.2.1). Catalysed by glycine hydroxymethyltransferase: CP316_03795.
L-Serine => Pyruvate. L-Serine <=> Pyruvate + Ammonia (R00220, EC 4.3.1.17, 4.3.1.19). Catalysed by L-serine dehydratase: CP316_01920, CP316_05990; threonine dehydratase: ilvA.
2-Oxoglutarate <=> L-Glutamate. L-Alanine + 2-Oxoglutarate <=> Pyruvate + L-Glutamate (R00258, EC 2.6.1.2). Catalysed by alanine-synthesizing transaminase: CP316_09940.
(S)-1-Pyrroline-5-carboxylate => L-Proline. L-Proline + NAD+ <=> (S)-1-Pyrroline-5-carboxylate + NADH + H+ (R01248, EC 1.5.1.2). Catalysed by pyrroline-5-carboxylate reductase: proC.
O-Phospho-L-serine => L-Cysteine. O-Phospho-L-serine + Hydrogen sulfide <=> L-Cysteine + Orthophosphate (R07274, EC 2.5.1.47). Catalysed by cysteine synthase: cysK.
L-Histidinol => L-Histidine. L-Histidinol + 2 NAD+ + H2O <=> L-Histidine + 2 NADH + 2 H+ (R01158, EC 1.1.1.23). Catalysed by histidinol dehydrogenase: hisD.
L-Leucine <=> 4-Methyl-2-oxopentanoate. L-Leucine + 2-Oxoglutarate <=> 4-Methyl-2-oxopentanoate + L-Glutamate (R01090, EC 2.6.1.42). Catalysed by branched-chain amino acid aminotransferase: CP316_07385.

[Modules complete in this genome]
Valine/isoleucine biosynthesis, pyruvate => valine / 2-oxobutanoate => isoleucine (M00019)
Serine biosynthesis, glycerate-3P => serine (M00020)
Cysteine biosynthesis, serine => cysteine (M00021)
Tryptophan biosynthesis, chorismate => tryptophan (M00023)
Histidine biosynthesis, PRPP => histidine (M00026)
Ornithine biosynthesis, glutamate => ornithine (M00028)
Citrate cycle, first carbon oxidation, oxaloacetate => 2-oxoglutarate (M00010)
Glycolysis, core module involving three-carbon compounds (M00002)
PRPP biosynthesis, ribose-5P => PRPP (M00005)
Pentose phosphate pathway, non-oxidative phase, fructose-6P => ribose-5P (M00007)
Proline biosynthesis, glutamate => proline (M00015)
Lysine biosynthesis, succinyl-DAP pathway, aspartate => lysine (M00016)
Threonine biosynthesis, aspartate => homoserine => threonine (M00018)
Isoleucine biosynthesis, threonine => 2-oxobutanoate => isoleucine (M00570)
Leucine biosynthesis, 2-oxoisovalerate => 2-oxoisocaproate (M00432)
Arginine biosynthesis, ornithine => arginine (M00844)
